One subsystem of ecoli_cf_base (nlarusstone/cf_fba), a genome-scale metabolic model of Escherichia coli str. K-12 substr. MG1655: 38 reactions and 29 genes.
The model file names no subsystems; reactions are grouped by the subsystem or pathway that their identifiers have in BiGG, VMH, KEGG or MetaCyc, so a group may be only a fragment of its pathway.

1. D-alanine-D-alanine dipeptidase, EC 3.4.13.22
   D-Alanyl-D-alanine + H2O -> 2 D-Alanine  (cytoplasm)
   Genes: ddpX [b1488]

2. murein D,D-endopeptidase (murein3px4p) (periplasm)
   H2O + two disacharide linked murein units, tripeptide crosslinked tetrapeptide (A2pm->D-ala) (middle of chain) -> two linked disacharide tetrapeptide and tripeptide murein units (uncrosslinked, middle of chain)  (periplasm)
   Genes: dacB [b3182] or mepA [b2328] or pbpG [b2134]

3. murein lytic transglycosylase (murein4p3p) (periplasm)
   two linked disacharide tetrapeptide and tripeptide murein units (uncrosslinked, middle of chain) -> N-Acetyl-D-glucosamine(anhydrous)N-Acetylmuramyl-tripeptide + N-Acetyl-D-glucosamine(anhydrous)N-Acetylmuramyl-tetrapeptide  (periplasm)
   Genes: emtA [b1193] or mltF [b2558] or mltC [b2963] or slt [b4392] or mltA [b2813] or mltB [b2701]

4. N-Acetyl-D-glucosamine(anhydrous)N-Acetylmuramyl-tripeptide amidase (periplasm)
   N-Acetyl-D-glucosamine(anhydrous)N-Acetylmuramyl-tripeptide + H2O -> L-alanine-D-glutamate-meso-2,6-diaminoheptanedioate + N-Acetyl-D-glucosamine(anhydrous)N-Acetylmuramic acid  (periplasm)
   Genes: amiA [b2435] or amiC [b2817] or amiB [b4169]

5. tripeptide (LalaDgluMdap) transport via ABC system (periplasm)
   L-alanine-D-glutamate-meso-2,6-diaminoheptanedioate [periplasm] + ATP [cytoplasm] + H2O [cytoplasm] -> L-alanine-D-glutamate-meso-2,6-diaminoheptanedioate [cytoplasm] + ADP [cytoplasm] + H+ [cytoplasm] + Phosphate [cytoplasm]
   Genes: mppA [b1329] and oppB [b1244] and oppC [b1245] and oppD [b1246] and oppF [b1247]

6. L-alanyl-gamma-D-glutamyl-meso-diaminopimelate hydrolase
   L-alanine-D-glutamate-meso-2,6-diaminoheptanedioate + H2O -> meso-2,6-Diaminoheptanedioate + L-alanine-D-glutamate  (cytoplasm)
   Genes: mpaA [b1326]

7. L-alanyl-gamma-glutamate epimerase, EC 5.1.1.20
   L-alanine-D-glutamate <-> L-alanine-L-glutamate  (cytoplasm)
   Genes: ycjG [b1325]

8. L-alanyl-gamma-L-glutamate peptidase, EC 3.4.13.18
   L-alanine-L-glutamate + H2O -> L-Alanine + L-Glutamate  (cytoplasm)
   Genes: pepD [b0237]

9. UDP-N-acetylmuramate:L-alanyl-gamma-D-glutamyl-meso-diaminopimelate ligase
   L-alanine-D-glutamate-meso-2,6-diaminoheptanedioate + ATP + UDP-N-acetylmuramate -> ADP + H+ + Phosphate + UDP-N-acetylmuramoyl-L-alanyl-D-gamma-glutamyl-meso-2,6-diaminopimelate  (cytoplasm)
   Genes: mpl [b4233]

10. GlcNAc-anhMurNAc transport in via proton symport (periplasm)
   N-Acetyl-D-glucosamine(anhydrous)N-Acetylmuramic acid [periplasm] + H+ [periplasm] -> N-Acetyl-D-glucosamine(anhydrous)N-Acetylmuramic acid [cytoplasm] + H+ [cytoplasm]
   Genes: ampG [b0433]

11. N-Acetyl-D-glucosamine(anhydrous)N-Acetylmuramyl beta -1,4-N-acetylglucosaminidase
   N-Acetyl-D-glucosamine(anhydrous)N-Acetylmuramic acid + H2O -> N-Acetyl-D-glucosamine + 1,6-anhydrous-N-Acetylmuramate  (cytoplasm)
   Genes: nagZ [b1107]

12. N-acetylglucosamine kinase, EC 2.7.1.59
   N-Acetyl-D-glucosamine + ATP -> N-Acetyl-D-glucosamine 6-phosphate + ADP + H+  (cytoplasm)
   Genes: nagK [b1119]

13. 1,6-anhydrous-N-Acetylmuramate kinase
   1,6-anhydrous-N-Acetylmuramate + ATP + H2O -> N-acetylmuramate 6-phosphate + ADP + H+  (cytoplasm)
   Genes: anmK [b1640]

14. GlcNAc-anhMurNAc tripeptide transport in via proton symport (periplasm)
   N-Acetyl-D-glucosamine(anhydrous)N-Acetylmuramyl-tripeptide [periplasm] + H+ [periplasm] -> N-Acetyl-D-glucosamine(anhydrous)N-Acetylmuramyl-tripeptide [cytoplasm] + H+ [cytoplasm]
   Genes: ampG [b0433]

15. N-Acetyl-D-glucosamine(anhydrous)N-Acetylmuramyl-tripeptide amidase
   N-Acetyl-D-glucosamine(anhydrous)N-Acetylmuramyl-tripeptide + H2O -> L-alanine-D-glutamate-meso-2,6-diaminoheptanedioate + N-Acetyl-D-glucosamine(anhydrous)N-Acetylmuramic acid  (cytoplasm)
   Genes: ampD [b0110]

16. N-Acetyl-D-glucosamine(anhydrous)N-Acetylmuramyl-tripeptide beta -1,4-N-acetylglucosaminidase
   N-Acetyl-D-glucosamine(anhydrous)N-Acetylmuramyl-tripeptide + H2O -> N-Acetyl-D-glucosamine + 1,6-anhydrous-N-Acetylmuramyl-tripeptide  (cytoplasm)
   Genes: nagZ [b1107]

17. anhydrous-N-Acetylmuramyl-tripeptide amidase
   1,6-anhydrous-N-Acetylmuramyl-tripeptide + H2O -> L-alanine-D-glutamate-meso-2,6-diaminoheptanedioate + 1,6-anhydrous-N-Acetylmuramate  (cytoplasm)
   Genes: ampD [b0110]

18. N-Acetyl-D-glucosamine(anhydrous)N-Acetylmuramyl-tetrapeptide amidase (periplasm)
   N-Acetyl-D-glucosamine(anhydrous)N-Acetylmuramyl-tetrapeptide + H2O -> L-alanine-D-glutamate-meso-2,6-diaminoheptanedioate-D-alanine + N-Acetyl-D-glucosamine(anhydrous)N-Acetylmuramic acid  (periplasm)
   Genes: amiA [b2435] or amiC [b2817] or amiB [b4169]

19. tetrapeptide L,D-carboxypeptidase (periplasm)
   L-alanine-D-glutamate-meso-2,6-diaminoheptanedioate-D-alanine + H2O -> L-alanine-D-glutamate-meso-2,6-diaminoheptanedioate + D-Alanine  (periplasm)

20. tetrapeptide (LalaDgluMdapDala) transport via ABC system (periplasm)
   L-alanine-D-glutamate-meso-2,6-diaminoheptanedioate-D-alanine [periplasm] + ATP [cytoplasm] + H2O [cytoplasm] -> L-alanine-D-glutamate-meso-2,6-diaminoheptanedioate-D-alanine [cytoplasm] + ADP [cytoplasm] + H+ [cytoplasm] + Phosphate [cytoplasm]
   Genes: oppA [b1243] and oppB [b1244] and oppC [b1245] and oppD [b1246] and oppF [b1247]

21. tetrapeptide L,D-carboxypeptidase
   L-alanine-D-glutamate-meso-2,6-diaminoheptanedioate-D-alanine + H2O -> L-alanine-D-glutamate-meso-2,6-diaminoheptanedioate + D-Alanine  (cytoplasm)
   Genes: ldcA [b1192]

22. UDP-N-acetylmuramate:L-alanyl-gamma-D-glutamyl-meso-diaminopimelate-D-alanine ligase
   L-alanine-D-glutamate-meso-2,6-diaminoheptanedioate-D-alanine + ATP + UDP-N-acetylmuramate -> ADP + H+ + Phosphate + UDP-N-acetylmuramoyl-L-alanyl-D-gamma-glutamyl-meso-2,6-diaminopimelate-D-alanine  (cytoplasm)
   Genes: mpl [b4233]

23. UDP-N-acetylmuramoyl-L-alanyl-D-gamma-glutamyl-meso-2,6-diaminopimelate-D-alanine L,D-carboxypeptidase
   H2O + UDP-N-acetylmuramoyl-L-alanyl-D-gamma-glutamyl-meso-2,6-diaminopimelate-D-alanine -> D-Alanine + UDP-N-acetylmuramoyl-L-alanyl-D-gamma-glutamyl-meso-2,6-diaminopimelate  (cytoplasm)
   Genes: ldcA [b1192]

24. N-Acetyl-D-glucosamine(anhydrous)N-Acetylmuramyl-tetrapeptide L,D-carboxypeptidase (periplasmic)
   N-Acetyl-D-glucosamine(anhydrous)N-Acetylmuramyl-tetrapeptide + H2O -> D-Alanine + N-Acetyl-D-glucosamine(anhydrous)N-Acetylmuramyl-tripeptide  (periplasm)

25. GlcNAc-anhMurNAc tetrapeptide transport in via proton symport (periplasm)
   N-Acetyl-D-glucosamine(anhydrous)N-Acetylmuramyl-tetrapeptide [periplasm] + H+ [periplasm] -> N-Acetyl-D-glucosamine(anhydrous)N-Acetylmuramyl-tetrapeptide [cytoplasm] + H+ [cytoplasm]
   Genes: ampG [b0433]

26. N-Acetyl-D-glucosamine(anhydrous)N-Acetylmuramyl-tetrapeptide amidase
   N-Acetyl-D-glucosamine(anhydrous)N-Acetylmuramyl-tetrapeptide + H2O -> L-alanine-D-glutamate-meso-2,6-diaminoheptanedioate-D-alanine + N-Acetyl-D-glucosamine(anhydrous)N-Acetylmuramic acid  (cytoplasm)
   Genes: ampD [b0110]

27. N-Acetyl-D-glucosamine(anhydrous)N-Acetylmuramyl-tetrapeptide L,D-carboxypeptidase
   N-Acetyl-D-glucosamine(anhydrous)N-Acetylmuramyl-tetrapeptide + H2O -> D-Alanine + N-Acetyl-D-glucosamine(anhydrous)N-Acetylmuramyl-tripeptide  (cytoplasm)
   Genes: ldcA [b1192]

28. N-Acetyl-D-glucosamine(anhydrous)N-Acetylmuramyl-tetrapeptide beta -1,4-N-acetylglucosaminidase
   N-Acetyl-D-glucosamine(anhydrous)N-Acetylmuramyl-tetrapeptide + H2O -> N-Acetyl-D-glucosamine + 1,6-anhydrous-N-Acetylmuramyl-tetrapeptide  (cytoplasm)
   Genes: nagZ [b1107]

29. anhydrous-N-Acetylmuramyl-tetrapeptide amidase
   1,6-anhydrous-N-Acetylmuramyl-tetrapeptide + H2O -> L-alanine-D-glutamate-meso-2,6-diaminoheptanedioate-D-alanine + 1,6-anhydrous-N-Acetylmuramate  (cytoplasm)
   Genes: ampD [b0110]

30. anhydrous-N-Acetylmuramyl-tetrapeptide L,D-carboxypeptidase
   1,6-anhydrous-N-Acetylmuramyl-tetrapeptide + H2O -> D-Alanine + 1,6-anhydrous-N-Acetylmuramyl-tripeptide  (cytoplasm)
   Genes: ldcA [b1192]

31. murein D,D-endopeptidase (murein5px4p) (periplasm)
   H2O + two disacharide linked murein units, pentapeptide crosslinked tetrapeptide (A2pm->D-ala) (middle of chain) -> two linked disacharide pentapeptide and tetrapeptide murein units (uncrosslinked, middle of chain)  (periplasm)
   Genes: dacB [b3182] or mepA [b2328] or pbpG [b2134]

32. murein D,D-endopeptidase (murein4px4px4p) (periplasm)
   H2O + three disacharide linked murein units (tetrapeptide crosslinked tetrapeptide (A2pm->D-ala) & tetrapeptide corsslinked tetrapeptide (A2pm->D-ala)) (middle of chain) -> three disacharide linked murein units (tetrapeptide crosslinked tetrapeptide (A2pm->D-ala), one uncrosslinked tetrapaptide) (middle of chain)  (periplasm)
   Genes: dacB [b3182] or mepA [b2328] or pbpG [b2134]

33. murein lytic transglycosylase (murein4px4p4p) (periplasm)
   three disacharide linked murein units (tetrapeptide crosslinked tetrapeptide (A2pm->D-ala), one uncrosslinked tetrapaptide) (middle of chain) -> N-Acetyl-D-glucosamine(anhydrous)N-Acetylmuramyl-tetrapeptide + two disacharide linked murein units, tetrapeptide corsslinked tetrapeptide (A2pm->D-ala) (middle of chain)  (periplasm)
   Genes: mltB [b2701] or emtA [b1193] or mltC [b2963] or mltF [b2558] or slt [b4392] or mltA [b2813]

34. murein D,D-endopeptidase (murein4px4p) (periplasm)
   H2O + two disacharide linked murein units, tetrapeptide corsslinked tetrapeptide (A2pm->D-ala) (middle of chain) -> two linked disacharide tetrapeptide murein units (uncrosslinked, middle of chain)  (periplasm)
   Genes: dacB [b3182] or mepA [b2328] or pbpG [b2134]

35. murein lytic transglycosylase (murein4p4p) (periplasm)
   two linked disacharide tetrapeptide murein units (uncrosslinked, middle of chain) -> 2 N-Acetyl-D-glucosamine(anhydrous)N-Acetylmuramyl-tetrapeptide  (periplasm)
   Genes: mltF [b2558] or mltC [b2963] or slt [b4392] or mltA [b2813] or mltB [b2701] or emtA [b1193]

36. murein L,D-endopeptidase (murein3px3p) (periplasm)
   H2O + two disacharide linked murein units, tripeptide crosslinked tripeptide (A2pm->A2pm) (middle of chain) -> two linked disacharide tripeptide murein units (uncrosslinked, middle of chain)  (periplasm)

37. murein lytic transglycosylase (murein3p3p) (periplasm)
   two linked disacharide tripeptide murein units (uncrosslinked, middle of chain) -> 2 N-Acetyl-D-glucosamine(anhydrous)N-Acetylmuramyl-tripeptide  (periplasm)
   Genes: emtA [b1193] or mltC [b2963] or mltF [b2558] or slt [b4392] or mltA [b2813] or mltB [b2701]

38. murein L,D-endopeptidase (murein5px3p) (periplasm)
   H2O + two disacharide linked murein units, pentapeptide corsslinked tripeptide (A2pm->A2pm) (middle of chain) -> two linked disacharide pentapeptide and tripeptide murein units (uncrosslinked, middle of chain)  (periplasm)

Subsystem: Murein Recycling